One subsystem of Alcanivorax-pacificus (paromita98/RECONSTRUCTION-OF-GENOME-SCALE-METABOLIC-MODEL), a genome-scale metabolic model of Isoalcanivorax pacificus: 62 reactions and 5 genes.

reaction | equation | compartment | EC | gene rule | PMID
ATP:L-aspartate 4-phosphotransferase | ATP + L-Aspartate <=> ADP + 4-Phospho-L-aspartate | cytosol | 2.7.2.4 | NZ_CP004387_1_2537036_2535843 | -
L-Aspartate-4-semialdehyde:NADP+ oxidoreductase (phosphorylating) | Phosphate + NADP + L-Aspartate4-semialdehyde <=> H+ + NADPH + 4-Phospho-L-aspartate | cytosol | 1.2.1.11 | NZ_CP004387_1_1828612_1829712 | -
Succinyl-CoA:acetyl-CoA C-acyltransferase | CoA + 3-Oxoadipyl-CoA => Acetyl-CoA + Succinyl-CoA | cytosol | 2.3.1.16 | - | -
acetyl-CoA:propanoyl-CoA 2-C-acetyltransferase | Acetyl-CoA + Propionyl-CoA <=> CoA + 2-Methylacetoacetyl-CoA | cytosol | 2.3.1.16 | - | -
butanoyl-CoA:acetyl-CoA C-butanoyltransferase | Acetyl-CoA + Butyryl-CoA <=> CoA + 3-Oxohexanoyl-CoA | cytosol | 2.3.1.16 | - | -
(S)-Hydroxyhexanoyl-CoA:NAD+ oxidoreductase | NAD + (S)-Hydroxyhexanoyl-CoA <=> H+ + NADH + 3-Oxohexanoyl-CoA | cytosol | 1.1.1.35 | NZ_CP004387_1_2463094_2461097 or NZ_CP004387_1_2848754_2850901 | -
Octanoyl-CoA:acetyl-CoA C-acyltransferase | Acetyl-CoA + Octanoyl-CoA <=> CoA + 3-Oxodecanoyl-CoA | cytosol | 2.3.1.16 | - | -
(S)-Hydroxydecanoyl-CoA:NAD+ oxidoreductase | NAD + (S)-Hydroxydecanoyl-CoA <=> H+ + NADH + 3-Oxodecanoyl-CoA | cytosol | 1.1.1.35 | NZ_CP004387_1_2463094_2461097 or NZ_CP004387_1_2848754_2850901 | -
myristoyl-CoA:acetylCoA C-myristoyltransferase | Acetyl-CoA + Myristoyl-CoA <=> CoA + 3-Oxopalmitoyl-CoA | cytosol | 2.3.1.16 | - | -
(S)-3-Hydroxyhexadecanoyl-CoA:NAD+ oxidoreductase | NAD + (S)-3-Hydroxyhexadecanoyl-CoA <=> H+ + NADH + 3-Oxopalmitoyl-CoA | cytosol | 1.1.1.35 | NZ_CP004387_1_2463094_2461097 or NZ_CP004387_1_2848754_2850901 | -
Decanoyl-CoA:acetyl-CoA C-acyltransferase | Acetyl-CoA + Decanoyl-CoA <=> CoA + 3-Oxododecanoyl-CoA | cytosol | 2.3.1.16 | - | -
(S)-3-Hydroxydodecanoyl-CoA:NAD+ oxidoreductase | NAD + (S)-3-Hydroxydodecanoyl-CoA <=> H+ + NADH + 3-Oxododecanoyl-CoA | cytosol | 1.1.1.35 | NZ_CP004387_1_2463094_2461097 or NZ_CP004387_1_2848754_2850901 | -
Hexanoyl-CoA:acetyl-CoA C-acyltransferase | Acetyl-CoA + Hexanoyl-CoA <=> CoA + 3-Oxooctanoyl-CoA | cytosol | 2.3.1.16 | - | -
(S)-Hydroxyoctanoyl-CoA:NAD+ oxidoreductase | NAD + (S)-Hydroxyoctanoyl-CoA <=> H+ + NADH + 3-Oxooctanoyl-CoA | cytosol | 1.1.1.35 | NZ_CP004387_1_2463094_2461097 or NZ_CP004387_1_2848754_2850901 | -
rxn03796 | CoA + Benzoyl acetyl-CoA <=> H+ + Acetyl-CoA + Benzoyl-CoA | cytosol | 2.3.1.16 | - | -
Acyl-CoA:acetyl-CoA C-acyltransferase | Acetyl-CoA + Acyl-CoA <=> CoA + 3-Oxoacyl-CoA | cytosol | 2.3.1.16 | - | -
(3S)-3-Hydroxyacyl-CoA:NAD+ oxidoreductase | NAD + (S)-3-Hydroxyacyl-CoA <=> H+ + NADH + 3-Oxoacyl-CoA | cytosol | 1.1.1.35 | NZ_CP004387_1_2463094_2461097 or NZ_CP004387_1_2848754_2850901 | -
Lauroyl-CoA:acetyl-CoA C-acyltransferase | Acetyl-CoA + Lauroyl-CoA <=> CoA + 3-Oxotetradecanoyl-CoA | cytosol | 2.3.1.16 | - | -
(S)-3-Hydroxytetradecanoyl-CoA:NAD+ oxidoreductase | H+ + NADH + 3-Oxotetradecanoyl-CoA => NAD + (S)-3-Hydroxytetradecanoyl-CoA | cytosol | 1.1.1.35 | NZ_CP004387_1_2463094_2461097 or NZ_CP004387_1_2848754_2850901 | -
(S)-3-Hydroxytetradecanoyl-CoA hydro-lyase | (S)-3-Hydroxytetradecanoyl-CoA <=> H2O + (2E)-Tetradecenoyl-CoA | cytosol | 4.2.1.17 | NZ_CP004387_1_2463094_2461097 or NZ_CP004387_1_2848754_2850901 | -
rxn07681 | Acetyl-CoA + OPC6-CoA <=> CoA + 3-Oxo-OPC8-CoA | cytosol | 2.3.1.16 | - | -
rxn07680 | NAD + 3-Hydroxy-OPC8-CoA <=> H+ + NADH + 3-Oxo-OPC8-CoA | cytosol | 1.1.1.35 | NZ_CP004387_1_2463094_2461097 or NZ_CP004387_1_2848754_2850901 | -
rxn07685 | Acetyl-CoA + OPC4-CoA <=> CoA + 3-Oxo-OPC6-CoA | cytosol | 2.3.1.16 | - | -
rxn07684 | NAD + 3-Hydroxy-OPC6-CoA <=> H+ + NADH + 3-Oxo-OPC6-CoA | cytosol | 1.1.1.35 | NZ_CP004387_1_2463094_2461097 or NZ_CP004387_1_2848754_2850901 | -
rxn07689 | Acetyl-CoA + (+)-7-Isojasmonic acid CoA <=> CoA + 3-Oxo-OPC4-CoA | cytosol | 2.3.1.16 | - | -
rxn07688 | NAD + 3-Hydroxy-OPC4-CoA <=> H+ + NADH + 3-Oxo-OPC4-CoA | cytosol | 1.1.1.35 | NZ_CP004387_1_2463094_2461097 or NZ_CP004387_1_2848754_2850901 | -
rxn07727 | Acetyl-CoA + (4Z,7Z,10Z,13Z,16Z,19Z)-Docosahexaenoyl-CoA <=> CoA + (6Z,9Z,12Z,15Z,18Z,21Z)-3-Oxotetracosahexa-6,9,12,15,18,21-enoyl-CoA | cytosol | 2.3.1.16 | - | -
rxn07743 | Acetyl-CoA + (4Z,7Z,10Z,13Z,16Z)-Docosapentaenoyl-CoA <=> CoA + (6Z,9Z,12Z,15Z,18Z)-3-Oxotetracosapenta-6,9,12,15,18-enoyl-CoA | cytosol | 2.3.1.16 | - | -
7-methyl-3-oxo-6-octenoyl-CoA:acetyl-CoA C-acyltransferase | CoA + 7-Methyl-3-oxo-6-octenoyl-CoA <=> Acetyl-CoA + 5-Methylhex-4-enoyl-CoA | cytosol | 2.3.1.16 | - | -
3-methylcrotonyl-CoA:acetyl-CoA C-acyltransferase | CoA + 5-Methyl-3-oxo-4-hexenoyl-CoA <=> H+ + Acetyl-CoA + Dimethylacryloyl-CoA | cytosol | 2.3.1.16 | - | -
3-Hydroxyisopentyl-CoA hydro-lyase | 3-Hydroxyisovaleryl-CoA <=> H2O + H+ + Dimethylacryloyl-CoA | cytosol | 4.2.1.17 | NZ_CP004387_1_2463094_2461097 or NZ_CP004387_1_2848754_2850901 | -
(S)-3-Hydroxybutanoyl-CoA:NAD+ oxidoreductase | NAD + (S)-3-Hydroxybutyryl-CoA <=> H+ + NADH + Acetoacetyl-CoA | cytosol | 1.1.1.35 | NZ_CP004387_1_2463094_2461097 or NZ_CP004387_1_2848754_2850901 | -
3-Hydroxypropionyl-CoA hydro-lyase | 3-Hydroxypropanoyl-CoA <=> H2O + Acrylyl-CoA | cytosol | 4.2.1.17 | NZ_CP004387_1_2463094_2461097 or NZ_CP004387_1_2848754_2850901 | -
(S)-3-Hydroxydodecanoyl-CoA hydro-lyase | (S)-3-Hydroxydodecanoyl-CoA <=> H2O + (2E)-Dodecenoyl-CoA | cytosol | 4.2.1.17 | NZ_CP004387_1_2463094_2461097 or NZ_CP004387_1_2848754_2850901 | -
(2S,3S)-3-Hydroxy-2-methylbutanoyl-CoA hydro-liase | 2-methyl-3-hydroxy-butyryl-CoA <=> H2O + Tiglyl-CoA | cytosol | 4.2.1.17 | NZ_CP004387_1_2463094_2461097 or NZ_CP004387_1_2848754_2850901 | -
Enoyl-CoA-hydratase-1 | H2O + H+ + Tiglyl-CoA <=> 3-Hydroxy-2-methyl-butyryl-CoA | cytosol | 4.2.1.17 | NZ_CP004387_1_2463094_2461097 or NZ_CP004387_1_2848754_2850901 | -
(S)-3-Hydroxyisobutyryl-CoA hydro-lyase | H2O + Methacrylyl-CoA <=> (S)-3-Hydroxyisobutyryl-CoA | cytosol | 4.2.1.17 | NZ_CP004387_1_2463094_2461097 or NZ_CP004387_1_2848754_2850901 | -
(S)-3-Hydroxyhexadecanoyl-CoA hydro-lyase | (S)-3-Hydroxyhexadecanoyl-CoA <=> H2O + (2E)-Hexadecenoyl-CoA | cytosol | 4.2.1.17 | NZ_CP004387_1_2463094_2461097 or NZ_CP004387_1_2848754_2850901 | -
(S)-Hydroxydecanoyl-CoA hydro-lyase | (S)-Hydroxydecanoyl-CoA <=> H2O + (2E)-Decenoyl-CoA | cytosol | 4.2.1.17 | NZ_CP004387_1_2463094_2461097 or NZ_CP004387_1_2848754_2850901 | -
(S)-Hydroxyoctanoyl-CoA hydro-lyase | (S)-Hydroxyoctanoyl-CoA <=> H2O + (2E)-Octenoyl-CoA | cytosol | 4.2.1.17 | NZ_CP004387_1_2463094_2461097 or NZ_CP004387_1_2848754_2850901 | -
(S)-Hydroxyhexanoyl-CoA hydro-lyase | (S)-Hydroxyhexanoyl-CoA <=> H2O + (2E)-Hexenoyl-CoA | cytosol | 4.2.1.17 | NZ_CP004387_1_2463094_2461097 or NZ_CP004387_1_2848754_2850901 | -
3alpha,7alpha,24-trihydroxy-5beta-cholestanoyl-CoA:NAD+ oxidoreductase | NAD + 3alpha,7alpha,24-Trihydroxy-5beta-cholestanoyl-CoA <=> H+ + NADH + 3alpha,7alpha-Dihydroxy-5beta-24-oxocholestanoyl-CoA | cytosol | 1.1.1.35 | NZ_CP004387_1_2463094_2461097 or NZ_CP004387_1_2848754_2850901 | -
acetyl-CoA C-acyltransferase, putative / 3-ketoacyl-CoA thiolase, putative | CoA + 3alpha,7alpha-Dihydroxy-5beta-24-oxocholestanoyl-CoA => Propionyl-CoA + Chenodeoxyglycocholoyl-CoA | cytosol | 2.3.1.16 | - | -
3alpha,7alpha,12alpha,24-tetrahydroxy-5beta-cholestanoyl-CoA:NAD+ oxidoreductase | NAD + 3alpha,7alpha,12alpha,24-Tetrahydroxy-5beta-cholestanoyl-CoA <=> H+ + NADH + 3alpha,7alpha,12alpha-Trihydroxy-5beta-24-oxocholestanoyl-CoA | cytosol | 1.1.1.35 | NZ_CP004387_1_2463094_2461097 or NZ_CP004387_1_2848754_2850901 | -
3alpha,7alpha,12alpha,24-tetrahydroxy-5beta-cholestanoyl-CoA:NAD+ oxidoreductase | NAD + (24R,25R)-3alpha,7alpha,12alpha,24-Tetrahydroxy-5beta-cholestan-26- oyl-CoA <=> H+ + NADH + 3alpha,7alpha,12alpha-Trihydroxy-5beta-24-oxocholestanoyl-CoA | cytosol | 1.1.1.35 | NZ_CP004387_1_2463094_2461097 or NZ_CP004387_1_2848754_2850901 | -
(3S)-3-Hydroxyacyl-CoA:NAD+ oxidoreductase | NAD + (Hydroxymethylphenyl)succinyl-CoA <=> H+ + NADH + Benzoylsuccinyl-CoA | cytosol | 1.1.1.35 | NZ_CP004387_1_2463094_2461097 or NZ_CP004387_1_2848754_2850901 | -
cis-2-Methyl-5-isopropylhexa-2,5-dienoyl-CoA hydro-lyase | H2O + cis-2-Methyl-5-isopropylhexa-2,5-dienoyl-CoA <=> 3-Hydroxy-2,6-dimethyl-5-methylene-heptanoyl-CoA | cytosol | 4.2.1.17 | NZ_CP004387_1_2463094_2461097 or NZ_CP004387_1_2848754_2850901 | -
trans-2-Methyl-5-isopropylhexa-2,5-dienoyl-CoA hydro-lyase | H2O + trans-2-Methyl-5-isopropylhexa-2,5-dienoyl-CoA <=> 3-Hydroxy-2,6-dimethyl-5-methylene-heptanoyl-CoA | cytosol | 4.2.1.17 | NZ_CP004387_1_2463094_2461097 or NZ_CP004387_1_2848754_2850901 | -
(S)-3-hydroxyacyl-CoA:NAD+ oxidoreductase | H+ + NADH + 3-Oxoadipyl-CoA => NAD + (3S)-3-Hydroxyadipyl-CoA | cytosol | 1.1.1.35 | NZ_CP004387_1_2463094_2461097 or NZ_CP004387_1_2848754_2850901 | -
(3S)-3-hydroxyacyl-CoA hydro-lyase | H2O + 5-Carboxy-2-pentenoyl-CoA <=> H+ + (3S)-3-Hydroxyadipyl-CoA | cytosol | 4.2.1.17 | NZ_CP004387_1_2463094_2461097 or NZ_CP004387_1_2848754_2850901 | -
(3S)-3-Hydroxyacyl-CoA hydro-lyase | (S)-3-Hydroxyacyl-CoA <=> H2O + trans-2-Enoyl-CoA | cytosol | 4.2.1.17 | NZ_CP004387_1_2463094_2461097 or NZ_CP004387_1_2848754_2850901 | -
(3R)-3-Hydroxyacyl-CoA hydro-lyase | (R)-3-Hydroxyacyl-CoA <=> H2O + cis-2,3-Dehydroacyl-CoA | cytosol | 4.2.1.17 | NZ_CP004387_1_2463094_2461097 or NZ_CP004387_1_2848754_2850901 | -
rxn07679 | 3-Hydroxy-OPC8-CoA <=> H2O + trans-2-Enoyl-OPC8-CoA | cytosol | 4.2.1.17 | NZ_CP004387_1_2463094_2461097 or NZ_CP004387_1_2848754_2850901 | -
rxn07683 | 3-Hydroxy-OPC6-CoA <=> H2O + trans-2-Enoyl-OPC6-CoA | cytosol | 4.2.1.17 | NZ_CP004387_1_2463094_2461097 or NZ_CP004387_1_2848754_2850901 | -
rxn07687 | 3-Hydroxy-OPC4-CoA <=> H2O + trans-2-Enoyl-OPC4-CoA | cytosol | 4.2.1.17 | NZ_CP004387_1_2463094_2461097 or NZ_CP004387_1_2848754_2850901 | -
3-hydroxy-5-methylhex-4-enoyl-CoA hydro-lyase | H2O + (2E)-5-Methylhexa-2,4-dienoyl-CoA <=> 3-Hydroxy-5-methylhex-4-enoyl-CoA | cytosol | 4.2.1.17 | NZ_CP004387_1_2463094_2461097 or NZ_CP004387_1_2848754_2850901 | -
3-hydroxy-5-methylhex-4-enoyl-CoA:NAD+ oxidoreductase | NAD + 3-Hydroxy-5-methylhex-4-enoyl-CoA <=> H+ + NADH + 5-Methyl-3-oxo-4-hexenoyl-CoA | cytosol | 1.1.1.35 | NZ_CP004387_1_2463094_2461097 or NZ_CP004387_1_2848754_2850901 | -
3-hydroxyacyl-CoA dehydratase (3-hydroxyoctadecanoyl-CoA) | (S)-3-Hydroxyoctadecanoyl-CoA <=> H2O + (2E)-Octadecenoyl-CoA | cytosol | 4.2.1.17 | NZ_CP004387_1_2463094_2461097 or NZ_CP004387_1_2848754_2850901 | -
3-hydroxyacyl-CoA dehydrogenase (3-oxooctadecanoyl-CoA) | NAD + (S)-3-Hydroxyoctadecanoyl-CoA => H+ + NADH + 3-Oxostearoyl-CoA | cytosol | 1.1.1.35 | NZ_CP004387_1_2463094_2461097 or NZ_CP004387_1_2848754_2850901 | -
3-ketoacyl-CoA thiolase | CoA + 3-Oxostearoyl-CoA => H+ + Acetyl-CoA + Palmitoyl-CoA | cytosol | 2.3.1.16 | - | -
Enoyl-CoA hydratase | H2O + H+ + Methacrylyl-CoA <=> 3-Hydroxyisobutyryl-CoA | cytosol | 4.2.1.17 | NZ_CP004387_1_2463094_2461097 or NZ_CP004387_1_2848754_2850901 | -
3-Hydroxy-2-methylpropanoate:NAD+ oxidoreductase | NAD + (2R)-3-hydroxy-2-methylpropanoate <=> H+ + NADH + (2S)-2-methyl-3-oxopropanoate | cytosol | 1.1.1.35 | NZ_CP004387_1_2463094_2461097 or NZ_CP004387_1_2848754_2850901 or NZ_CP004387_1_2837937_2837059 | -

Subsystem: platensimycin biosynthesis